EC_iCH360_unadjusted_kcats (klamt-lab/COBRA-k): Methionine Metabolism
Organism: Escherichia coli str. K-12 substr. MG1655
4 reactions and 4 genes.
The model file names no subsystems; reactions are grouped by the subsystem or pathway that their identifiers have in BiGG, VMH, KEGG or MetaCyc, so a group may be only a fragment of its pathway.

1. Homoserine O-succinyltransferase, EC 2.3.1.46
   L-Homoserine + Succinyl-CoA => CoA + O-Succinyl-L-homoserine  (cytosol)
   Genes: HOMSUCTRAN-CPLX

2. O-succinylhomoserine lyase (L-cysteine), EC 2.5.1.48
   L-Cysteine + O-Succinyl-L-homoserine => L-Cystathionine + H+ + Succinate  (cytosol)
   Genes: O-SUCCHOMOSERLYASE-CPLX

3. Cystathionine b-lyase, EC 4.4.1.8
   L-Cystathionine + H2O => L-Homocysteine + Ammonium + Pyruvate  (cytosol)
   Genes: CYSTATHIONINE-BETA-LYASE-CPLX

4. Methionine synthase, EC 2.1.1.13
   5-Methyltetrahydrofolate + L-Homocysteine => H+ + L-Methionine + 5,6,7,8-Tetrahydrofolate  (cytosol)
   Genes: HOMOCYSMET-MONOMER